One subsystem of Path2Models BMID000000141907, a genome-scale metabolic model of Caldilinea aerophila (strain DSM 14535 / JCM 11387 / NBRC 104270 / STL-6-O1): 2 reactions and 2 genes.
The model assigns no subsystems; reactions are grouped by the KEGG pathway of their KEGG reaction, so a group may be only a fragment of its pathway. Arrows are two-way because the pipeline did not curate directions.

1. D-alanine:D-alanine ligase (ADP-forming), EC 6.3.2.4
   H(+) + D-alanyl-D-alanine + ADP + phosphate <=> 2 D-alanine zwitterion + ATP  (intracellular)
   Genes: CLDAP_38050
   KEGG R01150

2. alanine racemase, EC 5.1.1.1
   D-alanine zwitterion <=> L-alanine zwitterion  (intracellular)
   Genes: CLDAP_12500
   KEGG R00401

Subsystem: D-Alanine metabolism